761_or_mb1_mdr_rdr_dp_mb2_lib_bz_fix (JorgeAEP/JorgeEspejel_MasterThesis): Tyrosine, Tryptophan, and Phenylalanine Metabolism
Organism: an organism or community that the file does not name
22 reactions and 27 genes.
The model file names no subsystems; reactions are grouped by the subsystem or pathway that their identifiers have in BiGG, VMH, KEGG or MetaCyc, so a group may be only a fragment of its pathway.

- H2O + 2 Phenylacetamide -> Ammonium + Phenylacetic acid in the cytosol. Amidase (EC 3.5.1.11, 3.5.1.4), encoded by CMKDEE_02878 or CMKDEE_03717 or CMKDEE_03969.
- D-Erythrose 4-phosphate + H2O + Phosphoenolpyruvate -> 2-Dehydro-3-deoxy-D-arabino-heptonate 7-phosphate + Phosphate in the cytosol. 3-deoxy-D-arabino-heptulosonate 7-phosphate synthetase (EC 2.5.1.54), encoded by CMKDEE_02865.
- 2-Dehydro-3-deoxy-D-arabino-heptonate 7-phosphate -> 3-Dehydroquinate + Phosphate in the cytosol. 3-dehydroquinate synthase (EC 4.2.3.4), encoded by CMKDEE_00018.
- 3-Dehydroquinate -> 3-Dehydroshikimate + H2O in the cytosol. 3-dehydroquinate dehydratase, irreversible (EC 4.2.1.10), encoded by CMKDEE_01494 or CMKDEE_03582.
- 3-Dehydroshikimate + H+ + NADPH <-> NADP+ + Shikimate in the cytosol. Shikimate dehydrogenase (EC 1.1.1.25, 1.1.1.282), encoded by CMKDEE_03574.
- H+ + Indolepyruvate <-> CO2 + Indole 3 acetaldehyde in the cytosol. Indole 3 pyruvate decarboxylase (EC 4.1.1.43, 4.1.1.74), no gene assigned.
- H2O + Indole 3 acetaldehyde + NADP+ -> 2 H+ + Indole 3 acetate + NADPH in the cytosol. Aldehyde dehydrogenase  indole 3 acetaldehyde  NADP (EC 1.2.1.5), encoded by CMKDEE_01573 or CMKDEE_04039.
- Phosphoenolpyruvate + Shikimate 5-phosphate <-> 5-O-(1-Carboxyvinyl)-3-phosphoshikimate + Phosphate in the cytosol. 3-phosphoshikimate 1-carboxyvinyltransferase (EC 2.5.1.19), encoded by CMKDEE_00726 or CMKDEE_00727.
- 5-O-(1-Carboxyvinyl)-3-phosphoshikimate -> Chorismate + Phosphate in the cytosol. Chorismate synthase (EC 4.2.3.5), encoded by CMKDEE_00899.
- Chorismate + L-Glutamine -> Anthranilate + L-Glutamate + H+ + Pyruvate in the cytosol. Anthranilate synthase (EC 4.1.3.27), encoded by CMKDEE_03352 or (CMKDEE_03351 and CMKDEE_03352).
- Anthranilate + 5-Phospho-alpha-D-ribose 1-diphosphate -> Diphosphate + N-(5-Phospho-D-ribosyl)anthranilate in the cytosol. Anthranilate phosphoribosyltransferase (EC 2.4.2.18), encoded by CMKDEE_00403 or CMKDEE_03353.
- N-(5-Phospho-D-ribosyl)anthranilate -> 1-(2-Carboxyphenylamino)-1-deoxy-D-ribulose 5-phosphate in the cytosol. Phosphoribosylanthranilate isomerase (irreversible) (EC 5.3.1.24), no gene assigned.
- 1-(2-Carboxyphenylamino)-1-deoxy-D-ribulose 5-phosphate + H+ -> C'-(3-Indolyl)-glycerol 3-phosphate + CO2 + H2O in the cytosol. Indole-3-glycerol-phosphate synthase (EC 4.1.1.48), encoded by CMKDEE_03355.
- C'-(3-Indolyl)-glycerol 3-phosphate + L-Serine -> Glyceraldehyde 3-phosphate + H2O + L-Tryptophan in the cytosol. Tryptophan synthase (indoleglycerol phosphate) (EC 4.2.1.20), encoded by CMKDEE_00909 or CMKDEE_00910.
- C'-(3-Indolyl)-glycerol 3-phosphate -> Glyceraldehyde 3-phosphate + Indole in the cytosol. Tryptophan synthase (indoleglycerol phosphate) (EC 4.1.2.8, 4.2.1.20), encoded by CMKDEE_00910.
- Indole + L-Serine -> H2O + L-Tryptophan in the cytosol. Tryptophan synthase (indole) (EC 4.2.1.122, 4.2.1.20), encoded by CMKDEE_00909.
- 2-Oxoglutarate + L-Phenylalanine <-> L-Glutamate + Phenylpyruvate in the cytosol. Phenylalanine transaminase (EC 2.6.1.1, 2.6.1.5, 2.6.1.57, 2.6.1.9), encoded by CMKDEE_00080 or CMKDEE_00506 or CMKDEE_00725 or CMKDEE_02365 or CMKDEE_02471 or CMKDEE_04194.
- 2-Oxoglutarate + L-Tyrosine <-> 3-(4-Hydroxyphenyl)pyruvate + L-Glutamate in the cytosol. Tyrosine transaminase (EC 2.6.1.1, 2.6.1.5, 2.6.1.57, 2.6.1.9), encoded by CMKDEE_00080 or CMKDEE_00506 or CMKDEE_00725 or CMKDEE_02365 or CMKDEE_02471 or CMKDEE_04194.
- 3-(4-Hydroxyphenyl)pyruvate + L-Glutamate -> 2-Oxoglutarate + L-Tyrosine in the cytosol. Tyrosine transaminase  irreversible (EC 2.6.1.1, 2.6.1.5, 2.6.1.57, 2.6.1.9), encoded by CMKDEE_00506.
- Chorismate -> Prephenate in the cytosol. Chorismate mutase (EC 5.4.99.5), encoded by CMKDEE_00724.
- NAD+ + Prephenate -> 3-(4-Hydroxyphenyl)pyruvate + CO2 + NADH in the cytosol. Prephenate dehydrogenase (EC 1.3.1.12), encoded by CMKDEE_00726.
- H+ + Prephenate -> CO2 + H2O + Phenylpyruvate in the cytosol. Prephenate dehydratase (EC 4.2.1.51, 4.2.1.91), encoded by CMKDEE_00724.